One subsystem of 1260918.5 (emmamglass/ProbioticsAndWomensHealth), a genome-scale metabolic model of Mycobacterium fragae: 12 reactions and 30 genes.
The model file names no subsystems; reactions are grouped by the subsystem or pathway that their identifiers have in BiGG, VMH, KEGG or MetaCyc, so a group may be only a fragment of its pathway.
Identifiers like fsy:FsymDg_1057 are KEGG genes, often of other species, which seem to stand in for this genome's matching genes.

1. Acetyl-CoA:L-2,3,4,5-tetrahydrodipicolinate N2-acetyltransferase, EC 2.3.1.89
   tetrahydrodipicolinate + H2O + Acetyl-CoA <=> L-2-Acetamido-6-oxopimelate + CoA  (cytosol)
   Genes: fsy:FsymDg_1057

2. Succinyl-Coa:2,3,4,5-Tetrahydropyridine-2,6-Dicarboxylate N-Succinyltransferase, EC 2.3.1.117
   H2O + Succinyl-CoA + tetrahydrodipicolinate <=> N-Succinyl-L-2-amino-6-oxopimelate + CoA  (cytosol)
   Genes: mnv:MNVI_05030 or slau:SLA_1436

3. N-Succinyl-L-2,6-Diaminoheptanedioate:2-Oxoglutarate Amino-Transferase, EC 2.6.1.17
   N-Succinyl-L-2,6-diaminopimelate + 2-Oxoglutarate <=> N-Succinyl-L-2-amino-6-oxopimelate + L-Glutamate  (cytosol)
   Genes: mxe:MYXE_26870 or mnv:MNVI_45700 or crd:CRES_0728 or mnv:MNVI_08970

4. 2-Aminoadipic Aminotransferase, EC 2.6.1.39
   2-Oxoglutarate + L-2-Aminoadipate <=> 2-Oxoadipate + L-Glutamate  (cytosol)
   Genes: ctm:Cabther_A1999 or sus:Acid_0291 or dgi:Desgi_0526 or svu:B1H20_11465

5. N6-(L-1,3-Dicarboxypropyl)-L-Lysine:Nad+ Oxidoreductase (L-Lysine-Forming), EC 1.5.1.7
   Saccharopine + H2O + NAD <=> NADH + 2-Oxoglutarate + L-Lysine + H+  (cytosol)
   Genes: msm:MSMEG_4632

6. N-Succinyl-LL-2,6-diaminoheptanedioate amidohydrolase, EC 3.5.1.18
   N-Succinyl-L-2,6-diaminopimelate + H2O <=> Succinate + LL-2,6-Diaminopimelate  (cytosol)
   Genes: mnv:MNVI_05020 or srq:SR187_7985 or amyc:CU254_17075

7. DAPE, EC 5.1.1.7
   LL-2,6-Diaminopimelate <=> meso-2,6-Diaminopimelate  (cytosol)
   Genes: mnv:MNVI_34050

8. DAP-decarboxylase, EC 4.1.1.20
   meso-2,6-Diaminopimelate + H+ => L-Lysine + CO2  (cytosol)
   Genes: odi:ODI_R2449 or caer:CSV91_01285 or alo:CRK58265 or mll:B1R94_07860 or mavi:RC58_14250

9. Udp-N-Acetylmuramoyl-L-Alanyl-D-Glutamate:(L)-Meso-2,6-Diaminoheptanedioate Gamma-Ligase (Adp-Forming), EC 6.3.2.13
   UDP-N-acetylmuramoyl-L-alanyl-D-glutamate + ATP + meso-2,6-Diaminopimelate => UDP-N-acetylmuramoyl-L-alanyl-D-gamma-glutamyl-meso-2-6-diaminopimelate + ADP + Phosphate + H+  (cytosol)
   Genes: fri:FraEuI1c_2369 or mxe:MYXE_21960

10. UDP-N-acetylmuramoyl-L-alanyl-D-glutamyl-meso-2,6-diaminopimeloyl-D-alanyl-D-alanine synthetase, EC 6.3.2.10, 6.3.2.15
   Ala-Ala + UDP-N-acetylmuramoyl-L-alanyl-D-gamma-glutamyl-meso-2-6-diaminopimelate + ATP <=> UDP-N-acetylmuramoyl-L-alanyl-D-glutamyl-6-carboxy-L-lysyl-D-alanyl- D-alanine + ADP + Phosphate + H+  (cytosol)
   Genes: mxe:MYXE_21970 or hmo:HM1_1592 or dsf:UWK_01734 or halk:CUU95_12670 or net:Neut_0908

11. (S)-2,3,4,5-tetrahydropyridine-2,6-dicarboxylate:NAD(P)+ oxidoreductase, EC 1.3.1.26
   NAD + tetrahydrodipicolinate <=> Dihydrodipicolinate + NADH + H+  (cytosol)
   Genes: mxe:MYXE_31960 or mmc:Mmcs_3568

12. (S)-2,3,4,5-tetrahydropyridine-2,6-dicarboxylate:NAD(P)+ oxidoreductase, EC 1.3.1.26
   NADP + tetrahydrodipicolinate <=> NADPH + H+ + Dihydrodipicolinate  (cytosol)
   Genes: mxe:MYXE_31960 or mmc:Mmcs_3568

Subsystem: Lysine biosynthesis